Flavonoid, isoflavonoid, and polyphenol metabolism in Streptococcus sanguinis SK1058
Subsystem of AGORA2 Streptococcus sanguinis SK1058, a genome-scale metabolic model of Streptococcus sanguinis SK1058, version 2.01. It holds 15 reactions and 14 genes.

reaction | equation | compartment | EC | gene rule | PMID
S-Adenosyl-L-methionine:zymosterol C-methyltransferase | S-Adenosyl-L-methionine + zymosterol <-> S-Adenosyl-L-homocysteine + Fecosterol + H+ | cytosol | - | WP_004191373.1 or HMPREF9395_RS05085 | -
S-Adenosyl-L-methionine: Cycloartenol Methyltransferase | S-Adenosyl-L-methionine + Cycloartenol <-> 24-Methylenecycloartanol + S-Adenosyl-L-homocysteine + H+ | cytosol | - | HMPREF9395_RS05085 or WP_004191373.1 | -
hydroxycinnamoyl-CoA:anthocyanidin 3,5-diglucoside 5-O-glucoside-6-O-hydroxycinnamoyltransferase | Caffeoyl-CoA + Pelargonidin 3,5-di-beta-D-glucoside <-> CoA + H+ + Pelargonidin 3-glucoside 5-caffeoylglucoside | cytosol | - | HMPREF9395_RS07665 | -
hydroxycinnamoyl-CoA:anthocyanidin 3,5-diglucoside 5-O-glucoside-6-O-hydroxycinnamoyltransferase | Caffeoyl-CoA + Delphinidin 3,5-diglucoside <-> CoA + Delphinidin 3-glucoside 5-caffoyl-glucoside + H+ | cytosol | - | HMPREF9395_RS07665 | -
hydroxycinnamoyl-CoA:anthocyanidin 3,5-diglucoside 5-O-glucoside-6-O-hydroxycinnamoyltransferase | 4-coumaroyl-CoA(4-) + Pelargonidin 3,5-di-beta-D-glucoside <-> Pelargonidin 3-O-beta-D-glucoside 5-O-(6-coumaroyl-beta-D-glucoside) + CoA | cytosol | - | HMPREF9395_RS07665 | -
hydroxycinnamoyl-CoA:anthocyanidin 3,5-diglucoside 5-O-glucoside-6-O-hydroxycinnamoyltransferase | 4-coumaroyl-CoA(4-) + Delphinidin 3,5-diglucoside <-> Delphinidin 3-O-beta-D-glucoside 5-O-(6-coumaroyl-beta-D-glucoside) + CoA | cytosol | - | HMPREF9395_RS07665 | -
hydroxycinnamoyl-CoA:anthocyanidin 3,5-diglucoside 5-O-glucoside-6-O-hydroxycinnamoyltransferase | Caffeoyl-CoA + Cyanin <-> Cyanidin 3-glucoside 5-caffeoylglucoside + CoA + H+ | cytosol | - | HMPREF9395_RS07665 | -
hydroxycinnamoyl-CoA:anthocyanidin 3,5-diglucoside 5-O-glucoside-6-O-hydroxycinnamoyltransferase | 4-coumaroyl-CoA(4-) + Cyanin <-> Cyanidin 3-O-beta-D-glucoside 5-O-(6-coumaroyl-beta-D-glucoside) + CoA | cytosol | - | HMPREF9395_RS07665 | -
(R)-mandelate:NAD+ 2-oxidoreductase | NAD+ + (R)-Mandelate <-> Benzoylformate + H+ + NADH | cytosol | - | DQM63_RS05785 [WP_002902935.1] or HMPREF9395_RS05520 | -
(R)-(+)-Citronellal:NAD+ Oxidoreductase | H2O + NAD+ + (R)-(+)-Citronellal <-> Citronellate + 2 H+ + NADH | cytosol | - | DQM63_RS05785 [WP_002902935.1] or HMPREF9395_RS05520 | -
(S)-(-)-Citronellal:NAD+ Oxidoreductase | H2O + NAD+ + (S)-3,7-Dimethyloct-6-enal <-> Citronellate + 2 H+ + NADH | cytosol | - | HMPREF9395_RS05520 or DQM63_RS05785 [WP_002902935.1] | -
thiomorpholine-3-carboxylate:NADP+ 5,6-oxidoreductase | NADP+ + Thiomorpholine 3-carboxylate <-> 3,4-Dehydrothiomorpholine-3-carboxylate + H+ + NADPH | cytosol | - | DQM63_RS05515 [WP_002900396.1] or WP_002895552.1 or WP_004191065.1 | -
thiomorpholine-3-carboxylate:NAD+ 5,6-oxidoreductase | NAD+ + Thiomorpholine 3-carboxylate <-> 3,4-Dehydrothiomorpholine-3-carboxylate + H+ + NADH | cytosol | - | WP_002895552.1 or WP_004191065.1 or DQM63_RS05515 [WP_002900396.1] | -
violaxanthin-neoxanthin isomerase (epoxide-opening) | Violaxanthin <-> Neoxanthin | cytosol | - | WP_004192304.1 or HMPREF9395_RS03245 or WP_004189930.1 or DQM63_RS07410 [WP_002899972.1] or DQM63_RS01040 [WP_002914120.1] or WP_004192307.1 | -
violaxanthin-neoxanthin isomerase (epoxide-opening) | 9-cis-Neoxanthin <-> 9-cis-Violaxanthin | cytosol | - | DQM63_RS07410 [WP_002899972.1] or WP_004189930.1 or DQM63_RS01040 [WP_002914120.1] or WP_004192307.1 or WP_004192304.1 or HMPREF9395_RS03245 | -